Glycerophospholipid metabolism in Bacillus mycoides VD078 (part 2 of 2)
Subsystem of AGORA2 Bacillus mycoides VD078, a genome-scale metabolic model of Bacillus mycoides VD078, version 2.01. It holds 202 reactions and 88 genes.

100. isotetradecanoyl-glycerol-3-phosphate O-acyltransferase (G3PATI14), EC 2.3.1.15
   Glycerol 3-phosphate + H+ + fa1coa,Iso-C14:0 CoA Isotetradecanoyl-CoA -> 1-isotetradecanoyl-sn-glycerol 3-phosphate (12-methyl-tridecanoyl, iso-C14) + CoA  (cytosol)
   Genes: (WP_002014306.1 or WP_002127407.1) or (III_RS09635 and III_RS08265)
   MetaNetX MNXR28664

101. isotetradecanoyl-1-acylglycerol-3-phosphate O-acyltransferase (ACOAAGPATI14), EC 2.3.1.51
   1-isotetradecanoyl-sn-glycerol 3-phosphate (12-methyl-tridecanoyl, iso-C14) + fa1coa,Iso-C14:0 CoA Isotetradecanoyl-CoA -> CoA + H+ + 1,2-diisotetradecanoyl-sn-glycerol 3-phosphate (12-methyl-tridecanoyl, iso-C14)  (cytosol)
   Genes: III_RS25180 or WP_002168472.1 or III_RS15975 or WP_002124771.1
   MetaNetX MNXR28673

102. isotetradecanoyl-phosphatidate cytidylyltransferase (DASYNI14), EC 2.7.7.41
   CTP + H+ + 1,2-diisotetradecanoyl-sn-glycerol 3-phosphate (12-methyl-tridecanoyl, iso-C14) -> CDP-1,2-diisotetradecanoylglycerol (12-methyl-tridecanoyl, iso-C14) + Diphosphate  (cytosol)
   Genes: WP_002088171.1 or III_RS08420
   MetaNetX MNXR80503

103. isotetradecanoyl-CDPdiacylglycerolsn-glycerol-3-phosphate 3-phosphatidyltransferase (PGSAI14), EC 2.7.8.5
   CDP-1,2-diisotetradecanoylglycerol (12-methyl-tridecanoyl, iso-C14) + Glycerol 3-phosphate -> CMP + H+ + Phosphatidylglycerophosphate (12-methyltridecanoyl, iso-C14)  (cytosol)
   Genes: III_RS08620 or WP_002014596.1
   MetaNetX MNXR28718

104. isotetradecanoyl-Phosphatidylglycerophosphate phosphohydrolase (PGPPI14), EC 3.1.3.27
   H2O + Phosphatidylglycerophosphate (12-methyltridecanoyl, iso-C14) -> Phosphatidylglycerol (12-methyltridecanoyl, iso-C14) + phosphate  (cytosol)
   Genes: WP_002015902.1 or (III_RS20125 or III_RS03855 or III_RS15690)
   MetaNetX MNXR28724

105. isotetradecanoyl-CDPdiacylglycerol-serine O-phosphatidyltransferase (PSSAI14), EC 2.7.8.8
   CDP-1,2-diisotetradecanoylglycerol (12-methyl-tridecanoyl, iso-C14) + L-serine -> CMP + H+ + Phosphatidylserine (12-methyl-tridecanoyl, iso-C14)  (cytosol)
   Genes: WP_002169452.1 or III_RS26515 or WP_002085344.1 or WP_002011698.1 or III_RS14190 or III_RS19475
   MetaNetX MNXR28685

106. isotetradecanoyl-phosphatidylserine decarboxylase (PSDI14), EC 4.1.1.65
   H+ + Phosphatidylserine (12-methyl-tridecanoyl, iso-C14) -> CO2 + Phosphatidylethanolamine (12-methyl-tridecanoyl, iso-C14)  (cytosol)
   Genes: WP_002167650.1 or III_RS05830
   MetaNetX MNXR28691

107. isopentadecanoyl-glycerol-3-phosphate O-acyltransferase (G3PATI15), EC 2.3.1.15
   Glycerol 3-phosphate + H+ + fa3coa,Iso-C15:0 CoA Isopentadecanoyl-CoA -> 1-isopentadecanoyl-sn-glycerol 3-phosphate (13-methyl-tetradecanoyl, iso-C15) + CoA  (cytosol)
   Genes: (WP_002127407.1 or WP_002014306.1) or (III_RS08265 and III_RS09635)
   MetaNetX MNXR28665

108. isopentadecanoyl-1-acylglycerol-3-phosphate O-acyltransferase (ACOAAGPATI15), EC 2.3.1.51
   1-isopentadecanoyl-sn-glycerol 3-phosphate (13-methyl-tetradecanoyl, iso-C15) + fa3coa,Iso-C15:0 CoA Isopentadecanoyl-CoA -> CoA + H+ + 1,2-diisopentadecanoyl-sn-glycerol 3-phosphate (13-methyl-tetradecanoyl, iso-C15)  (cytosol)
   Genes: WP_002168472.1 or III_RS25180 or WP_002124771.1 or III_RS15975
   MetaNetX MNXR28674

109. isopentadecanoyl-phosphatidate cytidylyltransferase (DASYNI15), EC 2.7.7.41
   CTP + H+ + 1,2-diisopentadecanoyl-sn-glycerol 3-phosphate (13-methyl-tetradecanoyl, iso-C15) -> CDP-1,2-diisopentadecanoylglycerol (13-methyl-tetradecanoyl, iso-C15) + Diphosphate  (cytosol)
   Genes: WP_002088171.1 or III_RS08420
   MetaNetX MNXR80504

110. isopentadecanoyl-CDPdiacylglycerolsn-glycerol-3-phosphate 3-phosphatidyltransferase (PGSAI15), EC 2.7.8.5
   CDP-1,2-diisopentadecanoylglycerol (13-methyl-tetradecanoyl, iso-C15) + Glycerol 3-phosphate -> CMP + H+ + Phosphatidylglycerophosphate (13-methyltetradecanoyl, iso-C15)  (cytosol)
   Genes: WP_002014596.1 or III_RS08620
   MetaNetX MNXR28719

111. isopentadecanoyl-Phosphatidylglycerophosphate phosphohydrolase (PGPPI15), EC 3.1.3.27
   H2O + Phosphatidylglycerophosphate (13-methyltetradecanoyl, iso-C15) -> Phosphatidylglycerol (13-methyltetradecanoyl, iso-C15) + phosphate  (cytosol)
   Genes: WP_002015902.1 or (III_RS20125 or III_RS03855 or III_RS15690)
   MetaNetX MNXR28725

112. isopentadecanoyl-CDPdiacylglycerol-serine O-phosphatidyltransferase (PSSAI15), EC 2.7.8.8
   CDP-1,2-diisopentadecanoylglycerol (13-methyl-tetradecanoyl, iso-C15) + L-serine -> CMP + H+ + Phosphatidylserine (13-methyl-tetradecanoyl, iso-C15)  (cytosol)
   Genes: WP_002169452.1 or III_RS19475 or WP_002011698.1 or III_RS14190 or WP_002085344.1 or III_RS26515
   MetaNetX MNXR28686

113. isopentadecanoyl-phosphatidylserine decarboxylase (PSDI15), EC 4.1.1.65
   H+ + Phosphatidylserine (13-methyl-tetradecanoyl, iso-C15) -> CO2 + Phosphatidylethanolamine (13-methyl-tetradecanoyl, iso-C15)  (cytosol)
   Genes: III_RS05830 or WP_002167650.1
   MetaNetX MNXR28692

114. isohexadecanoyl-glycerol-3-phosphate O-acyltransferase (G3PATI16), EC 2.3.1.15
   Glycerol 3-phosphate + H+ + fa6coa,Iso-C16:0 CoA Isohexadecanoyl-CoA -> 1-isohexadecanoyl-sn-glycerol 3-phosphate (14-methyl-pentadecanoyl, iso-C16) + CoA  (cytosol)
   Genes: (WP_002014306.1 or WP_002127407.1) or (III_RS08265 and III_RS09635)
   MetaNetX MNXR28667

115. isohexadecanoyl-1-acylglycerol-3-phosphate O-acyltransferase (ACOAAGPATI16), EC 2.3.1.51
   1-isohexadecanoyl-sn-glycerol 3-phosphate (14-methyl-pentadecanoyl, iso-C16) + fa6coa,Iso-C16:0 CoA Isohexadecanoyl-CoA -> CoA + H+ + 1,2-diisohexadecanoyl-sn-glycerol 3-phosphate (14-methyl-pentadecanoyl, iso-C16)  (cytosol)
   Genes: III_RS25180 or WP_002168472.1 or III_RS15975 or WP_002124771.1
   MetaNetX MNXR28676

116. isohexadecanoyl-phosphatidate cytidylyltransferase (DASYNI16), EC 2.7.7.41
   CTP + H+ + 1,2-diisohexadecanoyl-sn-glycerol 3-phosphate (14-methyl-pentadecanoyl, iso-C16) -> CDP-1,2-diisohexadecanoylglycerol (14-methyl-pentadecanoyl, iso-C16) + Diphosphate  (cytosol)
   Genes: WP_002088171.1 or III_RS08420
   MetaNetX MNXR80506

117. isohexadecanoyl-CDPdiacylglycerolsn-glycerol-3-phosphate 3-phosphatidyltransferase (PGSAI16), EC 2.7.8.5
   CDP-1,2-diisohexadecanoylglycerol (14-methyl-pentadecanoyl, iso-C16) + Glycerol 3-phosphate -> CMP + H+ + Phosphatidylglycerophosphate (14-methylpentadecanoyl, iso-C16)  (cytosol)
   Genes: III_RS08620 or WP_002014596.1
   MetaNetX MNXR28721

118. isohexadecanoyl-Phosphatidylglycerophosphate phosphohydrolase (PGPPI16), EC 3.1.3.27
   H2O + Phosphatidylglycerophosphate (14-methylpentadecanoyl, iso-C16) -> Phosphatidylglycerol (14-methylpentadecanoyl, iso-C16) + phosphate  (cytosol)
   Genes: WP_002015902.1 or (III_RS03855 or III_RS20125 or III_RS15690)
   MetaNetX MNXR28727

119. isohexadecanoyl-CDPdiacylglycerol-serine O-phosphatidyltransferase (PSSAI16), EC 2.7.8.8
   CDP-1,2-diisohexadecanoylglycerol (14-methyl-pentadecanoyl, iso-C16) + L-serine -> CMP + H+ + Phosphatidylserine (14-methyl-pentadecanoyl, iso-C16)  (cytosol)
   Genes: WP_002169452.1 or WP_002085344.1 or III_RS19475 or WP_002011698.1 or III_RS14190 or III_RS26515
   MetaNetX MNXR28688

120. isohexadecanoyl-phosphatidylserine decarboxylase (PSDI16), EC 4.1.1.65
   H+ + Phosphatidylserine (14-methyl-pentadecanoyl, iso-C16) -> CO2 + Phosphatidylethanolamine (14-methyl-pentadecanoyl, iso-C16)  (cytosol)
   Genes: III_RS05830 or WP_002167650.1
   MetaNetX MNXR28694

121. isoheptadecanoyl-glycerol-3-phosphate O-acyltransferase (G3PATI17), EC 2.3.1.15
   Glycerol 3-phosphate + fa11coa, Iso-C17:0 CoA Isoheptadecanoyl-CoA -> 1-isoheptadecanoyl-sn-glycerol 3-phosphate (15-methyl-hexadecanoyl, iso-C17) + CoA  (cytosol)
   Genes: (WP_002127407.1 or WP_002014306.1) or (III_RS08265 and III_RS09635)
   MetaNetX MNXR28662

122. isoheptadecanoyl-1-acylglycerol-3-phosphate O-acyltransferase (ACOAAGPATI17), EC 2.3.1.51
   1-isoheptadecanoyl-sn-glycerol 3-phosphate (15-methyl-hexadecanoyl, iso-C17) + fa11coa, Iso-C17:0 CoA Isoheptadecanoyl-CoA -> CoA + 1,2-diisoheptadecanoyl-sn-glycerol 3-phosphate (15-methyl-hexadecanoyl, iso-C17)  (cytosol)
   Genes: III_RS25180 or WP_002168472.1 or III_RS15975 or WP_002124771.1
   MetaNetX MNXR28672

123. isoheptadecanoyl-phosphatidate cytidylyltransferase (DASYNI17), EC 2.7.7.41
   CTP + H+ + 1,2-diisoheptadecanoyl-sn-glycerol 3-phosphate (15-methyl-hexadecanoyl, iso-C17) -> CDP-1,2-diisoheptadecanoylglycerol (15-methyl-hexadecanoyl, iso-C17) + Diphosphate  (cytosol)
   Genes: III_RS08420 or WP_002088171.1
   MetaNetX MNXR80501

124. isoheptadecanoyl-CDPdiacylglycerolsn-glycerol-3-phosphate 3-phosphatidyltransferase (PGSAI17), EC 2.7.8.5
   CDP-1,2-diisoheptadecanoylglycerol (15-methyl-hexadecanoyl, iso-C17) + Glycerol 3-phosphate -> CMP + H+ + Phosphatidylglycerophosphate (15-methyl-hexadecanoyl, iso-C17)  (cytosol)
   Genes: WP_002014596.1 or III_RS08620
   MetaNetX MNXR28716

125. isoheptadecanoyl-Phosphatidylglycerophosphate phosphohydrolase (PGPPI17), EC 3.1.3.27
   H2O + Phosphatidylglycerophosphate (15-methyl-hexadecanoyl, iso-C17) -> Phosphatidylglycerol (15-methyl-hexadecanoyl, iso-C17) + phosphate  (cytosol)
   Genes: WP_002015902.1 or (III_RS03855 or III_RS20125 or III_RS15690)
   MetaNetX MNXR28722

126. isoheptadecanoyl-CDPdiacylglycerol-serine O-phosphatidyltransferase (PSSAI17), EC 2.7.8.8
   CDP-1,2-diisoheptadecanoylglycerol (15-methyl-hexadecanoyl, iso-C17) + L-serine -> CMP + H+ + Phosphatidylserine (15-methyl-hexadecanoyl, iso-C17)  (cytosol)
   Genes: III_RS26515 or WP_002085344.1 or WP_002011698.1 or III_RS14190 or III_RS19475 or WP_002169452.1
   MetaNetX MNXR28683

127. isoheptadecanoyl-phosphatidylserine decarboxylase (PSDI17), EC 4.1.1.65
   H+ + Phosphatidylserine (15-methyl-hexadecanoyl, iso-C17) -> CO2 + Phosphatidylethanolamine (15-methyl-hexadecanoyl, iso-C17)  (cytosol)
   Genes: WP_002167650.1 or III_RS05830
   MetaNetX MNXR28689

128. isoheptadecanoyl-phosphatidic acid phosphatase (PAI17P), EC 3.1.3.4
   H2O + 1,2-diisoheptadecanoyl-sn-glycerol 3-phosphate (15-methyl-hexadecanoyl, iso-C17) -> 1,2-Diisoheptadecanoyl-sn-glycerol + phosphate  (cytosol)
   MetaNetX MNXR28695

129. isoheptadecanoyl-Diacylglycerol kinase (IHDGK), EC 2.7.1.107
   1,2-Diisoheptadecanoyl-sn-glycerol + ATP -> ADP + H+ + 1,2-diisoheptadecanoyl-sn-glycerol 3-phosphate (15-methyl-hexadecanoyl, iso-C17)  (cytosol)
   Genes: WP_002167656.1 or WP_002169156.1 or III_RS06010 or WP_002091331.1
   MetaNetX MNXR28710

130. glycerol-3-phosphate cytidylyltransferase (G3PCT), EC 2.7.7.39
   CTP + Glycerol 3-phosphate + H+ -> CDPglycerol + Diphosphate  (cytosol)
   MetaNetX MNXR99874

131. Glycerol-3-Phosphate Dehydrogenase (NAD) (G3PD1), EC 1.1.1.94
   Glycerol 3-phosphate + NAD+ <-> Dihydroxyacetone phosphate + H+ + NADH  (cytosol)
   Genes: III_RS19055 or III_RS19055
   MetaNetX MNXR2438

132. Alkaline Phosphatase (ALKP), EC 3.1.3.1
   Dihydroxyacetone phosphate + H2O -> glycerone + phosphate  (cytosol)
   Genes: III_RS05805 or III_RS28155 or WP_000435001.1 or WP_002129171.1 or WP_002169753.1 or WP_002034486.1 or WP_002128489.1 or WP_002143668.1 or WP_002169229.1 or III_RS10835 or WP_002167962.1
   MetaNetX MNXR662

133. Acyl-CoA:glycerone-phosphate O-acyltransferase (GPOAT)
   Acyl coenzyme A + Dihydroxyacetone phosphate <-> 1-acylglycerone 3-phosphate(2-) + CoA + H+  (cytosol)
   Genes: III_RS00755 or WP_002143920.1

134. glycerol-3-phosphate dehydrogenase (NADP) (G3PD2), EC 1.1.1.94
   Glycerol 3-phosphate + NADP+ -> Dihydroxyacetone phosphate + H+ + NADPH  (cytosol)
   Genes: III_RS19055 or III_RS19055
   Rhea 11099; KEGG R00844; MetaNetX MNXR99877

135. glycerol-3-phosphate dehydrogenase (ubiquinone-8) (G3PD5), EC 1.1.99.5
   Glycerol 3-phosphate + Ubiquinone-8 -> Dihydroxyacetone phosphate + Ubiquinol-8  (cytosol)
   Genes: WP_002011813.1 or WP_002125759.1
   MetaNetX MNXR69074

136. glycerol-3-phosphate dehydrogenase (menaquinone-8) (G3PD6), EC 1.1.99.5
   Glycerol 3-phosphate + Menaquinone 8 -> Dihydroxyacetone phosphate + Menaquinol 8  (cytosol)
   Genes: III_RS21345
   MetaNetX MNXR26706

137. glycerol-3-phosphate dehydrogenase (demethylmenaquinone-8) (G3PD7), EC 1.1.99.5
   2-Demethylmenaquinone 8 + Glycerol 3-phosphate -> 2-Demethylmenaquinol 8 + Dihydroxyacetone phosphate  (cytosol)
   Genes: III_RS21345
   MetaNetX MNXR69075

138. glycerol 3 phosphate dehydrogenase FAD irreversible (G3PD8i)
   FAD + Glycerol 3-phosphate -> Dihydroxyacetone phosphate + FADH2  (cytosol)
   Genes: III_RS21345 or (WP_002011813.1 or WP_002125759.1)

139. Phosphatidylserine syntase (n-C14:0) (PSSA140), EC 2.7.8.8
   CDP-1,2-ditetradecanoylglycerol + L-serine -> CMP + H+ + phosphatidylserine (ditetradecanoyl, n-C14:0)  (cytosol)
   Genes: WP_002169452.1 or WP_002085344.1 or III_RS19475 or WP_002011698.1 or III_RS14190 or III_RS26515
   MetaNetX MNXR69813

140. Phosphatidylserine decarboxylase (n-C14:0) (PSD140), EC 4.1.1.65
   H+ + phosphatidylserine (ditetradecanoyl, n-C14:0) -> CO2 + phosphatidylethanolamine (ditetradecanoyl, n-C14:0)  (cytosol)
   Genes: III_RS05830 or WP_002167650.1
   MetaNetX MNXR69802

141. anteisopentadecanoyl-UDP-glucosyltransferase (monoglucosyl) (AIPDUDPMG)
   1,2-Dianteisopentadecanoyl-sn-glycerol + UDPglucose <-> H+ + Monoglucosyl-1,2 dianteisopentadecanoylglycerol + UDP  (cytosol)
   Genes: III_RS23900
   MetaNetX MNXR80532

142. anteisopentadecanoyl-UDP-glucosyltransferase (diglucosyl) (AIPDUDPG)
   Monoglucosyl-1,2 dianteisopentadecanoylglycerol + UDPglucose <-> Diglucosyl-1,2 dianteisopentadecanoylglycerol + H+ + UDP  (cytosol)
   Genes: III_RS23900
   MetaNetX MNXR80523

143. apolipoprotein N acyl transferase (APAT), EC 2.3.1.-
   Acetyl-CoA + H2O + 2,3,4,5-Tetrahydrodipicolinate <-> N Acetyl L 2 amino 6 oxopimelate + CoA  (cytosol)
   Genes: 1053227.3.1511.peg
   MetaNetX MNXR7835

144. 6-carboxyhexanoate-CoA ligase (CHCOAL), EC 6.2.1.14
   ATP + CoA + Pimelate -> AMP + Pimeloyl-CoA + Diphosphate  (cytosol)
   MetaNetX MNXR1141

145. CTP:D-fructose-6-phosphate 1-phosphotransferase (CTPF6PT)
   CTP + D-Fructose 6-phosphate <-> CDP + D-Fructose 1,6-bisphosphate + H+  (cytosol)
   Genes: III_RS29795 or III_RS29800 or WP_002170085.1

146. 1,2-Diacyl-3-beta-D-galactosyl-sn-glycerol acylhydrolase (DABGGAH)
   D-Galactosyldiacylglycerol + 2 H2O <-> Galactosylglycerol + 2 R total + 2 H+  (cytosol)
   Genes: III_RS13760

147. diacylglycerol kinase (n-C12:0) (DAGK120), EC 2.7.1.107
   1,2-Diacyl-sn-glycerol (didodecanoyl, n-C12:0) + ATP -> ADP + H+ + 1,2-didodecanoyl-sn-glycerol 3-phosphate  (cytosol)
   Genes: WP_002167656.1 or WP_002091331.1 or III_RS06010 or WP_002169156.1
   MetaNetX MNXR94179

148. diacylglycerol kinase (n-C14:0) (DAGK140), EC 2.7.1.107
   1,2-Diacyl-sn-glycerol (ditetradecanoyl, n-C14:0) + ATP -> ADP + H+ + 1,2-ditetradecanoyl-sn-glycerol 3-phosphate  (cytosol)
   Genes: WP_002167656.1 or WP_002091331.1 or III_RS06010 or WP_002169156.1
   MetaNetX MNXR94180

149. diacylglycerol kinase (n-C14:1) (DAGK141), EC 2.7.1.107
   1,2-Diacyl-sn-glycerol (ditetradec-7-enoyl, n-C14:1) + ATP -> ADP + H+ + 1,2-ditetradec-7-enoyl-sn-glycerol 3-phosphate  (cytosol)
   Genes: WP_002167656.1 or WP_002169156.1 or III_RS06010 or WP_002091331.1
   MetaNetX MNXR94181

150. diacylglycerol kinase (n-C16:0) (DAGK160), EC 2.7.1.107
   1,2-Diacyl-sn-glycerol (dihexadecanoyl, n-C16:0) + ATP -> ADP + H+ + 1,2-dihexadecanoyl-sn-glycerol 3-phosphate  (cytosol)
   Genes: III_RS06010 or WP_002091331.1 or WP_002169156.1 or WP_002167656.1
   MetaNetX MNXR82117

151. diacylglycerol kinase (n-C16:1) (DAGK161), EC 2.7.1.107
   1,2-Diacyl-sn-glycerol (dihexadec-9-enoyl, n-C16:1) + ATP -> ADP + H+ + 1,2-dihexadec-9-enoyl-sn-glycerol 3-phosphate  (cytosol)
   Genes: WP_002167656.1 or WP_002169156.1 or WP_002091331.1 or III_RS06010
   MetaNetX MNXR94182

152. diacylglycerol kinase (n-C18:1) (DAGK181), EC 2.7.1.107
   1,2-Diacyl-sn-glycerol (dioctadec-11-enoyl, n-C18:1) + ATP -> ADP + H+ + 1,2-dioctadec-11-enoyl-sn-glycerol 3-phosphate  (cytosol)
   Genes: WP_002167656.1 or WP_002169156.1 or WP_002091331.1 or III_RS06010
   MetaNetX MNXR94184

153. Ethanolamine-Phosphate Cytidylyltransferase (EPCTX), EC 2.7.7.14
   (2-Aminoethyl)phosphonate + CTP + H+ -> CMP-2-aminoethylphosphonate + Diphosphate  (cytosol)
   Genes: III_RS05860

154. Glycerophosphodiester Phosphodiesterase (Glycerophosphocholine) (GPDDA1), EC 3.1.4.2, 3.1.4.46
   sn-Glycero-3-phosphocholine + H2O -> Choline + Glycerol 3-phosphate + H+  (cytosol)
   Genes: (WP_002169187.1 or III_RS06675 or III_RS00910 or WP_002168284.1 or III_RS23475) or III_RS13990
   Rhea 16064; KEGG R01030; MetaNetX MNXR100410

155. Choline dehydrogenase (NADP) (CHOLDH)
   Choline + NADP+ <-> betaine aldehyde + H+ + NADPH  (cytosol)
   Genes: III_RS13925 or WP_002168486.1 or III_RS15870 or WP_002167885.1 or WP_002168276.1 or III_RS05690 or WP_002127619.1

156. Phosphatidylcholine:Sterol O-Acyltransferase (HMR_0634), EC 2.3.1.43
   cholesterol + Phosphatidylcholine -> lysophosphatidylcholine + cholesterol ester  (cytosol)
   Genes: WP_002167709.1 or III_RS06925
   Rhea 21207; KEGG R02114

157. Lysolecithin 2,3-acylmutase (LPCHOL23AM)
   2-Acyl-Sn-Glycero-3-Phosphocholine <-> lysophosphatidylcholine  (cytosol)
   Genes: WP_002029377.1 or III_RS25370

158. Lysoplasmalogen Ethanolamine Phosphohydrolase (HMR_7606), EC 3.1.4.38
   1-(1-Alkenyl)-Sn-Glycero-3-Phosphoethanolamine + H2O -> 1-(1-Alkenyl)-Sn-Glycerol + O-phosphonatoethanaminium(1-) + H+  (cytosol)
   Genes: WP_002169150.1
   Rhea 36202; KEGG R07380

159. Phosphoethanolamine Cytidyltransferase (PETHCT), EC 2.7.7.14
   CTP + O-phosphonatoethanaminium(1-) + H+ -> CDP-ethanolamine(1-) + Diphosphate  (cytosol)
   Genes: III_RS05860
   Rhea 24595; KEGG R02038; MetaNetX MNXR102498

160. Alkyl Acylglycerol Phosphoethanolamine Transferase (AGLPET)
   1-alkyl 2-acylglycerol + CDP-ethanolamine(1-) + H+ -> 1-alkyl 2-acylglycerol 3-phosphoethanolamine + CMP + H2O  (cytosol)
   Genes: III_RS07955 or WP_002014738.1

161. anteisopentadecanoyl-Diacylglycerol kinase (IAPDGK), EC 2.7.1.107
   1,2-Dianteisopentadecanoyl-sn-glycerol + ATP -> ADP + H+ + 1,2-dianteisopentadecanoyl-sn-glycerol 3-phosphate (12-methyl-tetradecanoyl, anteiso-C15)  (cytosol)
   Genes: WP_002167656.1 or WP_002169156.1 or WP_002091331.1 or III_RS06010
   MetaNetX MNXR28714

162. isohexadecanoyl-Diacylglycerol kinase (IHXDGK), EC 2.7.1.107
   1,2-Diisohexadecanoyl-sn-glycerol + ATP -> ADP + H+ + 1,2-diisohexadecanoyl-sn-glycerol 3-phosphate (14-methyl-pentadecanoyl, iso-C16)  (cytosol)
   Genes: WP_002167656.1 or WP_002169156.1 or III_RS06010 or WP_002091331.1
   MetaNetX MNXR28715

163. isopentadecanoyl-Diacylglycerol kinase (IPDGK), EC 2.7.1.107
   1,2-Diisopentadecanoyl-sn-glycerol + ATP -> ADP + H+ + 1,2-diisopentadecanoyl-sn-glycerol 3-phosphate (13-methyl-tetradecanoyl, iso-C15)  (cytosol)
   Genes: III_RS06010 or WP_002091331.1 or WP_002169156.1 or WP_002167656.1
   MetaNetX MNXR28713

164. isotetradecanoyl-Diacylglycerol kinase (ITDGK), EC 2.7.1.107
   1,2-Diisotetradecanoyl-sn-glycerol + ATP -> ADP + H+ + 1,2-diisotetradecanoyl-sn-glycerol 3-phosphate (12-methyl-tridecanoyl, iso-C14)  (cytosol)
   Genes: WP_002167656.1 or WP_002169156.1 or III_RS06010 or WP_002091331.1
   MetaNetX MNXR28712

165. Lysophospholipase L1 (2-acylglycerophosphoethanolamine, n-C12:0) (LPLIPAL1E120), EC 3.1.1.5
   1-Acyl-sn-glycero-3-phosphoethanolamine (n-C12:0) + H2O -> laurate + sn-Glycero-3-phosphoethanolamine + H+  (cytosol)
   Genes: III_RS17615 or III_RS03865
   MetaNetX MNXR94194

166. Glycerophosphodiester phosphodiesterase (Glycerophosphoethanolamine) (GPDDA2), EC 3.1.4.46
   sn-Glycero-3-phosphoethanolamine + H2O -> Ethanolamine + Glycerol 3-phosphate + H+  (cytosol)
   Genes: (WP_002169187.1 or III_RS06675 or III_RS00910 or WP_002168284.1 or III_RS23475) or III_RS13990
   MetaNetX MNXR2803

167. Lysophospholipase L1 (2-acylglycerophosphoethanolamine, n-C14:0) (LPLIPAL1E140), EC 3.1.1.5
   1-Acyl-sn-glycero-3-phosphoethanolamine (n-C14:0) + H2O -> sn-Glycero-3-phosphoethanolamine + H+ + tetradecanoate (n-C14:0)  (cytosol)
   Genes: III_RS03865 or III_RS17615
   MetaNetX MNXR3277

168. Lysophospholipase L1 (2-acylglycerophosphoethanolamine, n-C14:1) (LPLIPAL1E141), EC 3.1.1.5
   1-Acyl-sn-glycero-3-phosphoethanolamine (n-C14:1) + H2O -> sn-Glycero-3-phosphoethanolamine + H+ + tetradecenoate (n-C14:1)  (cytosol)
   Genes: III_RS03865 or III_RS17615
   MetaNetX MNXR94195

169. Lysophospholipase L1 (2-acylglycerophosphoethanolamine, n-C16:0) (LPLIPAL1E160), EC 3.1.1.5
   1-Acyl-sn-glycero-3-phosphoethanolamine (n-C16:0) + H2O -> sn-Glycero-3-phosphoethanolamine + H+ + Hexadecanoate (n-C16:0)  (cytosol)
   Genes: III_RS03865 or III_RS17615
   MetaNetX MNXR3279

170. Lysophospholipase L1 (2-acylglycerophosphoethanolamine, n-C16:1) (LPLIPAL1E161), EC 3.1.1.5
   1-Acyl-sn-glycero-3-phosphoethanolamine (n-C16:1) + H2O -> sn-Glycero-3-phosphoethanolamine + H+ + Hexadecenoate (n-C16:1)  (cytosol)
   Genes: III_RS03865 or III_RS17615
   MetaNetX MNXR94196

171. Lysophospholipase L1 (2-acylglycerophosphoethanolamine, n-C18:0) (LPLIPAL1E180), EC 3.1.1.5
   1-Acyl-sn-glycero-3-phosphoethanolamine (n-C18:0) + H2O -> sn-Glycero-3-phosphoethanolamine + H+ + octadecanoate (n-C18:0)  (cytosol)
   Genes: III_RS17615 or III_RS03865
   MetaNetX MNXR80382

172. Lysophospholipase L1 (2-acylglycerophosphoethanolamine, n-C18:1) (LPLIPAL1E181), EC 3.1.1.5
   1-Acyl-sn-glycero-3-phosphoethanolamine (n-C18:1) + H2O -> sn-Glycero-3-phosphoethanolamine + H+ + octadecenoate (n-C18:1)  (cytosol)
   Genes: III_RS17615 or III_RS03865
   MetaNetX MNXR80383

173. Lysophospholipase L1 (2-acylglycerophosphoglycerol, n-C12:0) (LPLIPAL1G120), EC 3.1.1.5
   1-Acyl-sn-glycero-3-phosphoglycerol (n-C12:0) + H2O -> laurate + Glycerophosphoglycerol + H+  (cytosol)
   Genes: III_RS03865 or III_RS17615
   MetaNetX MNXR94197

174. Glycerophosphodiester phosphodiesterase (Glycerophosphoglycerol) (GPDDA4), EC 3.1.4.46
   Glycerophosphoglycerol + H2O -> Glycerol 3-phosphate + Glycerol + H+  (cytosol)
   Genes: (III_RS06675 or WP_002169187.1 or III_RS23475 or WP_002168284.1 or III_RS00910) or III_RS13990
   MetaNetX MNXR69183

175. Lysophospholipase L1 (2-acylglycerophosphoglycerol, n-C14:0) (LPLIPAL1G140), EC 3.1.1.5
   1-Acyl-sn-glycero-3-phosphoglycerol (n-C14:0) + H2O -> Glycerophosphoglycerol + H+ + tetradecanoate (n-C14:0)  (cytosol)
   Genes: III_RS17615 or III_RS03865
   MetaNetX MNXR94198

176. Lysophospholipase L1 (2-acylglycerophosphoglycerol, n-C14:1) (LPLIPAL1G141), EC 3.1.1.5
   1-Acyl-sn-glycero-3-phosphoglycerol (n-C14:1) + H2O -> Glycerophosphoglycerol + H+ + tetradecenoate (n-C14:1)  (cytosol)
   Genes: III_RS03865 or III_RS17615
   MetaNetX MNXR94199

177. Lysophospholipase L1 (2-acylglycerophosphoglycerol, n-C16:0) (LPLIPAL1G160), EC 3.1.1.5
   1-Acyl-sn-glycero-3-phosphoglycerol (n-C16:0) + H2O -> Glycerophosphoglycerol + H+ + Hexadecanoate (n-C16:0)  (cytosol)
   Genes: III_RS17615 or III_RS03865
   MetaNetX MNXR94200

178. Lysophospholipase L1 (2-acylglycerophosphoglycerol, n-C16:1) (LPLIPAL1G161), EC 3.1.1.5
   1-Acyl-sn-glycero-3-phosphoglycerol (n-C16:1) + H2O -> Glycerophosphoglycerol + H+ + Hexadecenoate (n-C16:1)  (cytosol)
   Genes: III_RS03865 or III_RS17615
   MetaNetX MNXR94201

179. Lysophospholipase L1 (2-acylglycerophosphoglycerol, n-C18:0) (LPLIPAL1G180), EC 3.1.1.5
   1-Acyl-sn-glycero-3-phosphoglycerol (n-C18:0) + H2O -> Glycerophosphoglycerol + H+ + octadecanoate (n-C18:0)  (cytosol)
   Genes: III_RS17615 or III_RS03865
   MetaNetX MNXR94202

180. Lysophospholipase L1 (2-acylglycerophosphoglycerol, n-C18:1) (LPLIPAL1G181), EC 3.1.1.5
   1-Acyl-sn-glycero-3-phosphoglycerol (n-C18:1) + H2O -> Glycerophosphoglycerol + H+ + octadecenoate (n-C18:1)  (cytosol)
   Genes: III_RS03865 or III_RS17615
   MetaNetX MNXR69346

181. Lysophospholipase L2 (2-acylglycerophosphotidate, n-C12:0) (LPLIPAL2A120), EC 3.1.1.5
   2-dodecanoyl-sn-glycerol 3-phosphate + H2O -> laurate + Glycerol 3-phosphate + 2 H+  (cytosol)
   Genes: III_RS03865 or III_RS17615
   MetaNetX MNXR69347

182. Lysophospholipase L2 (2-acylglycerophosphotidate, n-C14:0) (LPLIPAL2A140), EC 3.1.1.5
   2-tetradecanoyl-sn-glycerol 3-phosphate + H2O -> Glycerol 3-phosphate + 2 H+ + tetradecanoate (n-C14:0)  (cytosol)
   Genes: III_RS17615 or III_RS03865
   MetaNetX MNXR69348

183. Lysophospholipase L2 (2-acylglycerophosphotidate, n-C14:1) (LPLIPAL2A141), EC 3.1.1.5
   2-tetradec-7-enoyl-sn-glycerol 3-phosphate + H2O -> Glycerol 3-phosphate + 2 H+ + tetradecenoate (n-C14:1)  (cytosol)
   Genes: III_RS03865 or III_RS17615
   MetaNetX MNXR69349

184. Lysophospholipase L2 (2-acylglycerophosphotidate, n-C16:0) (LPLIPAL2A160), EC 3.1.1.5
   2-hexadecanoyl-sn-glycerol 3-phosphate + H2O -> Glycerol 3-phosphate + 2 H+ + Hexadecanoate (n-C16:0)  (cytosol)
   Genes: III_RS03865 or III_RS17615
   MetaNetX MNXR83224

185. Lysophospholipase L2 (2-acylglycerophosphotidate, n-C16:1) (LPLIPAL2A161), EC 3.1.1.5
   2-hexadec-9-enoyl-sn-glycerol 3-phosphate + H2O -> Glycerol 3-phosphate + 2 H+ + Hexadecenoate (n-C16:1)  (cytosol)
   Genes: III_RS17615 or III_RS03865
   MetaNetX MNXR80385

186. Lysophospholipase L2 (2-acylglycerophosphotidate, n-C18:0) (LPLIPAL2A180), EC 3.1.1.5
   2-octadecanoyl-sn-glycerol 3-phosphate + H2O -> Glycerol 3-phosphate + 2 H+ + octadecanoate (n-C18:0)  (cytosol)
   Genes: III_RS17615 or III_RS03865
   MetaNetX MNXR83225

187. Lysophospholipase L2 (2-acylglycerophosphotidate, n-C18:1) (LPLIPAL2A181), EC 3.1.1.5
   2-octadec-11-enoyl-sn-glycerol 3-phosphate + H2O -> Glycerol 3-phosphate + 2 H+ + octadecenoate (n-C18:1)  (cytosol)
   Genes: III_RS03865 or III_RS17615
   MetaNetX MNXR69352

188. Lysophospholipase L2 (2-acylglycerophosphoethanolamine, n-C12:0) (LPLIPAL2E120), EC 3.1.1.5
   2-Acyl-sn-glycero-3-phosphoethanolamine (n-C12:0) + H2O -> laurate + sn-Glycero-3-phosphoethanolamine + H+  (cytosol)
   Genes: III_RS17615 or III_RS03865
   MetaNetX MNXR94217

189. Lysophospholipase L2 (2-acylglycerophosphoethanolamine, n-C14:0) (LPLIPAL2E140), EC 3.1.1.5
   2-Acyl-sn-glycero-3-phosphoethanolamine (n-C14:0) + H2O -> sn-Glycero-3-phosphoethanolamine + H+ + tetradecanoate (n-C14:0)  (cytosol)
   Genes: III_RS17615 or III_RS03865
   MetaNetX MNXR3312

190. Lysophospholipase L2 (2-acylglycerophosphoethanolamine, n-C14:1) (LPLIPAL2E141), EC 3.1.1.5
   2-Acyl-sn-glycero-3-phosphoethanolamine (n-C14:1) + H2O -> sn-Glycero-3-phosphoethanolamine + H+ + tetradecenoate (n-C14:1)  (cytosol)
   Genes: III_RS03865 or III_RS17615
   MetaNetX MNXR94218

191. Lysophospholipase L2 (2-acylglycerophosphoethanolamine, n-C16:0) (LPLIPAL2E160), EC 3.1.1.5
   2-Acyl-sn-glycero-3-phosphoethanolamine (n-C16:0) + H2O -> sn-Glycero-3-phosphoethanolamine + H+ + Hexadecanoate (n-C16:0)  (cytosol)
   Genes: III_RS17615 or III_RS03865
   MetaNetX MNXR69370

192. Lysophospholipase L2 (2-acylglycerophosphoethanolamine, n-C16:1) (LPLIPAL2E161), EC 3.1.1.5
   2-Acyl-sn-glycero-3-phosphoethanolamine (n-C16:1) + H2O -> sn-Glycero-3-phosphoethanolamine + H+ + Hexadecenoate (n-C16:1)  (cytosol)
   Genes: III_RS03865 or III_RS17615
   MetaNetX MNXR94219

193. Lysophospholipase L2 (2-acylglycerophosphoethanolamine, n-C18:0) (LPLIPAL2E180), EC 3.1.1.5
   2-Acyl-sn-glycero-3-phosphoethanolamine (n-C18:0) + H2O -> sn-Glycero-3-phosphoethanolamine + H+ + octadecanoate (n-C18:0)  (cytosol)
   Genes: III_RS17615 or III_RS03865
   MetaNetX MNXR69371

194. Lysophospholipase L2 (2-acylglycerophosphoethanolamine, n-C18:1) (LPLIPAL2E181), EC 3.1.1.5
   2-Acyl-sn-glycero-3-phosphoethanolamine (n-C18:1) + H2O -> sn-Glycero-3-phosphoethanolamine + H+ + octadecenoate (n-C18:1)  (cytosol)
   Genes: III_RS03865 or III_RS17615
   MetaNetX MNXR94220

195. Lysophospholipase L2 (2-acylglycerophosphoglycerol, n-C12:0) (LPLIPAL2G120), EC 3.1.1.5
   2-Acyl-sn-glycero-3-phosphoglycerol (n-C12:0) + H2O -> laurate + Glycerophosphoglycerol + H+  (cytosol)
   Genes: III_RS03865 or III_RS17615
   MetaNetX MNXR94221

196. Lysophospholipase L2 (2-acylglycerophosphoglycerol, n-C14:0) (LPLIPAL2G140), EC 3.1.1.5
   2-Acyl-sn-glycero-3-phosphoglycerol (n-C14:0) + H2O -> Glycerophosphoglycerol + H+ + tetradecanoate (n-C14:0)  (cytosol)
   Genes: III_RS03865 or III_RS17615
   MetaNetX MNXR94222

197. Lysophospholipase L2 (2-acylglycerophosphoglycerol, n-C14:1) (LPLIPAL2G141), EC 3.1.1.5
   2-Acyl-sn-glycero-3-phosphoglycerol (n-C14:1) + H2O -> Glycerophosphoglycerol + H+ + tetradecenoate (n-C14:1)  (cytosol)
   Genes: III_RS17615 or III_RS03865
   MetaNetX MNXR94223

198. Lysophospholipase L2 (2-acylglycerophosphoglycerol, n-C16:0) (LPLIPAL2G160), EC 3.1.1.5
   2-Acyl-sn-glycero-3-phosphoglycerol (n-C16:0) + H2O -> Glycerophosphoglycerol + H+ + Hexadecanoate (n-C16:0)  (cytosol)
   Genes: III_RS17615 or III_RS03865
   MetaNetX MNXR94224

199. Lysophospholipase L2 (2-acylglycerophosphoglycerol, n-C16:1) (LPLIPAL2G161), EC 3.1.1.5
   2-Acyl-sn-glycero-3-phosphoglycerol (n-C16:1) + H2O -> Glycerophosphoglycerol + H+ + Hexadecenoate (n-C16:1)  (cytosol)
   Genes: III_RS03865 or III_RS17615
   MetaNetX MNXR94225

200. Lysophospholipase L2 (2-acylglycerophosphoglycerol, n-C18:0) (LPLIPAL2G180), EC 3.1.1.5
   2-Acyl-sn-glycero-3-phosphoglycerol (n-C18:0) + H2O -> Glycerophosphoglycerol + H+ + octadecanoate (n-C18:0)  (cytosol)
   Genes: III_RS03865 or III_RS17615
   MetaNetX MNXR94226

201. Lysophospholipase L2 (2-acylglycerophosphoglycerol, n-C18:1) (LPLIPAL2G181), EC 3.1.1.5
   2-Acyl-sn-glycero-3-phosphoglycerol (n-C18:1) + H2O -> Glycerophosphoglycerol + H+ + octadecenoate (n-C18:1)  (cytosol)
   Genes: III_RS17615 or III_RS03865
   MetaNetX MNXR94227

202. CTP:N-methylethanolamine-phosphate cytidylyltransferase (MEAPCT)
   N-methylethanolaminium phosphate(1-) + CTP + H+ <-> CDP-N-methylethanolamine + Diphosphate  (cytosol)
   Genes: WP_002009811.1 or III_RS25780